Stanieria-Cyanosphaera (paromita98/RECONSTRUCTION-OF-GENOME-SCALE-METABOLIC-MODEL): thiamine diphosphate biosynthesis III (Staphylococcus)
Organism: Stanieria cyanosphaera
4 reactions.

1. ATP:thiamine diphosphotransferase (rxn00440_c0), EC 2.7.6.2
   ATP + Thiamin => H+ + TPP + AMP  (cytosol)

2. ATP:thiamine-diphosphate phosphotransferase (rxn00437_c0), EC 2.7.6.2
   TPP + ATP => ADP + Thiamin triphosphate  (cytosol)

3. 2-methyl-4-amino-5-hydroxymethylpyrimidine-diphosphate:4-methyl-5-(2-phosphoethyl)-thiazole 2-methyl-4-aminopyridine-5-methenyltransferase (rxn02305_c0), EC 2.5.1.3
   4-Methyl-5--2-phosphoethyl-thiazole + 4-Amino-2-methyl-5-diphosphomethylpyrimidine => PPi + Thiamine phosphate  (cytosol)

4. thiamine-phosphate diphosphorylase (rxn23042_c0), EC 2.5.1.3
   H+ + 4-Amino-2-methyl-5-diphosphomethylpyrimidine + 2-(2-Carboxy-4-methylthiazol-5-yl)ethyl phosphate => PPi + CO2 + Thiamine phosphate  (cytosol)